Cardiolipin Biosynthesis CL(8:0/13:0/i-21:0/i-24:0) (SMP0228824)

Organism: Homo sapiens
Category: Metabolite Pathway / Metabolic

Summary:
Cardiolipin (CL) is an important component of the inner mitochondrial membrane where it constitutes about 20% of the total lipid composition. It is essential for the optimal function of numerous enzymes that are involved in mitochondrial energy metabolism (Wikipedia). Cardiolipin biosynthesis occurs mainly in the mitochondria, but there also exists an alternative synthesis route for CDP-diacylglycerol that takes place in the endoplasmic reticulum. This second route may supplement this pathway. All membrane-localized enzymes are coloured dark green in the image. First, dihydroxyacetone phosphate (or glycerone phosphate) from glycolysis is used by the cytosolic enzyme glycerol-3-phosphate dehydrogenase [NAD(+)] to synthesize sn-glycerol 3-phosphate. Second, the mitochondrial outer membrane enzyme glycerol-3-phosphate acyltransferase esterifies an acyl-group to the sn-1 position of sn-glycerol 3-phosphate to form 1-acyl-sn-glycerol 3-phosphate (lysophosphatidic acid or LPA). Third, the enzyme 1-acyl-sn-glycerol-3-phosphate acyltransferase converts LPA into phosphatidic acid (PA or 1,2-diacyl-sn-glycerol 3-phosphate) by esterifying an acyl-group to the sn-2 position of the glycerol backbone. PA is then transferred to the inner mitochondrial membrane to continue cardiolipin synthesis. Fourth, magnesium-dependent phosphatidate cytidylyltransferase catalyzes the conversion of PA into CDP-diacylglycerol. Fifth, CDP-diacylglycerol--glycerol-3-phosphate 3-phosphatidyltransferase synthesizes phosphatidylglycerophosphate (PGP). Sixth, phosphatidylglycerophosphatase and protein-tyrosine phosphatase dephosphorylates PGP to form phosphatidylglycerol (PG). Last, cardiolipin synthase catalyzes the synthesis of cardiolipin by transferring a phosphatidyl group from a second CDP-diacylglycerol to PG. It requires a divalent metal cation cofactor.

References:
PMID 16678169, PMID 21173190, PMID 22409430, PMID 16460752, PMID 24549054, PMID 7772607, PMID 14702039, PMID 17974005